One subsystem of Lactobacillus fermentum Lf1 (Tjmoutinho/Lactobacillus), a genome-scale metabolic model of Limosilactobacillus fermentum Lf1: 18 reactions and 4 genes.
The model file names no subsystems; reactions are grouped by the subsystem or pathway that their identifiers have in BiGG, VMH, KEGG or MetaCyc, so a group may be only a fragment of its pathway.

1. Dodecanoyl-[acyl-carrier protein]:malonyl-CoA C-acyltransferase(decarboxylating, oxoacyl- and enoyl-reducing), EC 1.3.1.9, 2.3.1.86
   NADH + 2 H+ + (2E)-Dodecenoyl-[acp] → NAD + Dodecanoyl-ACP  (cytosol)
   Genes: 1318629_._3_._peg_._316

2. dodecanoyl-[acyl-carrier-protein]:malonyl-[acyl-carrier-protein] C-acyltransferase (decarboxylating), EC 2.3.1.179, 2.3.1.180, 2.3.1.41
   Dodecanoyl-ACP + Malonyl-acyl-carrierprotein- → CO2 + 3-oxotetradecanoyl-acp + ACP  (cytosol)
   Genes: 1318629_._3_._peg_._306 and 1318629_._3_._peg_._310

3. [Acyl-carrier-protein] acetyltransferase
   CoA + H+ + hexadecanoyl-acp ⇌ Palmitoyl-CoA + ACP  (cytosol)
   Genes: 1318629_._3_._peg_._308

4. Malonyl-CoA:[acyl-carrier-protein] S-malonyltransferase, EC 2.3.1.39, 2.3.1.85, 2.3.1.86
   H+ + Malonyl-CoA + ACP ⇌ CoA + Malonyl-acyl-carrierprotein-  (cytosol)
   Genes: 1318629_._3_._peg_._308

5. butyryl-[acyl-carrier protein]:malonyl-[acyl-carrier-protein] C-acyltransferase (decarboxylating), EC 2.3.1.179, 2.3.1.180, 2.3.1.41
   Butyryl-ACP + Malonyl-acyl-carrierprotein- → CO2 + 3-Oxohexanoyl-[acp] + ACP  (cytosol)
   Genes: 1318629_._3_._peg_._306 and 1318629_._3_._peg_._310

6. acetyl-CoA:[acyl-carrier-protein] S-acetyltransferase, EC 2.3.1.179, 2.3.1.180, 2.3.1.38
   Acetyl-CoA + ACP ⇌ CoA + Acetyl-ACP  (cytosol)
   Genes: 1318629_._3_._peg_._306 and 1318629_._3_._peg_._310

7. Acyl-[acyl-carrier-protein]:malonyl-[acyl-carrier-protein] C-acyltransferase (decarboxylating), EC 2.3.1.179, 2.3.1.180, 2.3.1.41
   Malonyl-acyl-carrierprotein- + Acetyl-ACP → CO2 + Acetoacetyl-ACP + ACP  (cytosol)
   Genes: 1318629_._3_._peg_._306 and 1318629_._3_._peg_._310

8. hexanoyl-[acyl-carrier protein]:malonyl-[acyl-carrier-protein] C-acyltransferase (decarboxylating), EC 2.3.1.179, 2.3.1.180, 2.3.1.41
   H+ + Hexanoyl-ACP + Malonyl-acyl-carrierprotein- → CO2 + 3-oxooctanoyl-acp + ACP  (cytosol)
   Genes: 1318629_._3_._peg_._306 and 1318629_._3_._peg_._310

9. Decanoyl-[acyl-carrier protein]:malonyl-[acyl-carrier-protein] C-acyltransferase (decarboxylating), EC 2.3.1.179, 2.3.1.180, 2.3.1.41
   Decanoyl-ACP + Malonyl-acyl-carrierprotein- → CO2 + 3-oxododecanoyl-acp + ACP  (cytosol)
   Genes: 1318629_._3_._peg_._306 and 1318629_._3_._peg_._310

10. Tetradecanoyl-[acyl-carrier protein]:malonyl-[acyl-carrier-protein] C-acyltransferase (decarboxylating), EC 2.3.1.179, 2.3.1.180, 2.3.1.41
   Myristoyl-ACP + Malonyl-acyl-carrierprotein- → CO2 + 3-oxohexadecanoyl-acp + ACP  (cytosol)
   Genes: 1318629_._3_._peg_._306 and 1318629_._3_._peg_._310

11. Octanoyl-[acyl-carrier protein]:malonyl-[acyl-carrier-protein] C-acyltransferase (decarboxylating), EC 2.3.1.179, 2.3.1.180, 2.3.1.41
   Octanoyl-ACP + Malonyl-acyl-carrierprotein- → CO2 + 3-oxodecanoyl-acp + ACP  (cytosol)
   Genes: 1318629_._3_._peg_._306 and 1318629_._3_._peg_._310

12. Decanoyl-[acyl-carrier protein]:malonyl-CoA C-acyltransferase(decarboxylating, oxoacyl- and enoyl-reducing), EC 1.3.1.9, 2.3.1.86
   NADH + 2 H+ + (2E)-Decenoyl-[acp] → NAD + Decanoyl-ACP  (cytosol)
   Genes: 1318629_._3_._peg_._316

13. Butyryl-[acyl-carrier protein]:malonyl-CoA C-acyltransferase(decarboxylating, oxoacyl- and enoyl-reducing), EC 1.3.1.9, 2.3.1.86
   NADH + 2 H+ + But-2-enoyl-[acyl-carrier protein] → NAD + Butyryl-ACP  (cytosol)
   Genes: 1318629_._3_._peg_._316

14. rxn07579, EC 1.3.1.-, 1.3.1.9
   NADH + H+ + (2E)-Octadecenoyl-[acp] ⇌ NAD + Stearoyl-[acyl-carrier protein]  (cytosol)
   Genes: 1318629_._3_._peg_._316

15. Octanoyl-[acyl-carrier protein]:malonyl-CoA C-acyltransferase(decarboxylating, oxoacyl- and enoyl-reducing), EC 1.3.1.9, 2.3.1.86
   NADH + H+ + (2E)-Octenoyl-[acp] → NAD + Octanoyl-ACP  (cytosol)
   Genes: 1318629_._3_._peg_._316

16. Hexadecanoyl-[acyl-carrier protein]:malonyl-CoA C-acyltransferase(decarboxylating, oxoacyl- and enoyl-reducing), EC 1.3.1.9, 2.3.1.86
   NADH + H+ + (2E)-Hexadecenoyl-[acp] → NAD + hexadecanoyl-acp  (cytosol)
   Genes: 1318629_._3_._peg_._316

17. Tetradecanoyl-[acyl-carrier protein]:malonyl-CoA C-acyltransferase(decarboxylating, oxoacyl- and enoyl-reducing), EC 1.3.1.9, 2.3.1.86
   NADH + 2 H+ + (2E)-Tetradecenoyl-[acp] → NAD + Myristoyl-ACP  (cytosol)
   Genes: 1318629_._3_._peg_._316

18. Hexanoyl-[acyl-carrier protein]:malonyl-CoA C-acyltransferase(decarboxylating, oxoacyl- and enoyl-reducing), EC 1.3.1.9, 2.3.1.86
   NADH + H+ + (2E)-Hexenoyl-[acp] → NAD + Hexanoyl-ACP  (cytosol)
   Genes: 1318629_._3_._peg_._316

Genes: 1318629_._3_._peg_._306, 1318629_._3_._peg_._310, 1318629_._3_._peg_._316, 1318629_._3_._peg_._308

Subsystem: Fatty acid biosynthesis